Francisella tularensis subsp. novicida U112 SEED model (ModelSEED/ProjectNotebooks): Formaldehyde assimilation: Ribulose monophosphate pathway
Organism: Francisella tularensis subsp. novicida U112
4 reactions and 3 genes.

1. beta-D-Glucose 6-phosphate ketol-isomerase, EC 5.3.1.9
   beta-D-Glucose 6-phosphate <=> D-fructose-6-phosphate  (cytosol)
   Genes: peg.654

2. D-Glucose-6-phosphate ketol-isomerase, EC 5.3.1.9
   D-glucose-6-phosphate <=> D-fructose-6-phosphate  (cytosol)
   Genes: peg.654

3. L-Glutamine:D-fructose-6-phosphate aminotransferase (hexose, EC 2.6.1.16
   L-Glutamine + D-fructose-6-phosphate <=> L-Glutamate + D-Glucosamine phosphate  (cytosol)
   Genes: peg.479

4. D-Fructose-1,6-bisphosphate D-glyceraldehyde-3-phosphate-lyase, EC 4.1.2.13
   D-fructose-1,6-bisphosphate <=> Glycerone-phosphate + Glyceraldehyde3-phosphate  (cytosol)
   Genes: peg.1305